Path2Models BMID000000141375: genome-scale metabolic model of Yersinia pestis bv. Antiqua (strain Nepal516)
Generated automatically from KEGG and MetaCyc with the SuBliMinaL Toolbox for the Path2Models project (PMID 24180668). The file also holds 1137 placeholder transport steps without genes, one for each metabolite, which are not listed.

The model has 1202 reactions, 2216 metabolites and 754 genes. Metabolites by compartment: intracellular 1092, extracellular 1091, biomass 33.
The model assigns no subsystems; reactions are grouped by the KEGG pathway of their KEGG reaction, so a group may be only a fragment of its pathway. Arrows are two-way because the pipeline did not curate directions.

Subsystems (reactions, genes):
- Purine metabolism: 94, 79
- Pyrimidine metabolism: 73, 53
- Amino sugar and nucleotide sugar metabolism: 51, 50
- Arginine and proline metabolism: 44, 33
- Glycolysis / Gluconeogenesis: 43, 46
- Pyruvate metabolism: 37, 50
- Cysteine and methionine metabolism: 37, 26
- Glycine, serine and threonine metabolism: 33, 34
- Fatty acid degradation: 32, 10
- Alanine, aspartate and glutamate metabolism: 31, 30
- Phenylalanine, tyrosine and tryptophan biosynthesis: 31, 24
- Glycerophospholipid metabolism: 29, 24
- Methane metabolism: 28, 43
- Fatty acid biosynthesis: 28, 20
- Ubiquinone and other terpenoid-quinone biosynthesis: 28, 19
- Pentose phosphate pathway: 27, 33
- Fructose and mannose metabolism: 27, 28
- Galactose metabolism: 27, 20
- Folate biosynthesis: 27, 18
- Starch and sucrose metabolism: 26, 26
- Carbon fixation pathways in prokaryotes: 26, 51
- Pentose and glucuronate interconversions: 26, 29
- One carbon pool by folate: 26, 16
- Citrate cycle (TCA cycle): 25, 33
- Fatty acid elongation: 25, 10
- Aminoacyl-tRNA biosynthesis: 25, 26
- Glyoxylate and dicarboxylate metabolism: 24, 26
- Valine, leucine and isoleucine biosynthesis: 24, 17
- Porphyrin and chlorophyll metabolism: 22, 21
- Reactions with no subsystem: 21, 50
- Carbon fixation in photosynthetic organisms: 20, 23
- Tyrosine metabolism: 20, 18
- Pantothenate and CoA biosynthesis: 20, 21
- Lipopolysaccharide biosynthesis: 19, 15
- Nicotinate and nicotinamide metabolism: 19, 16
- Valine, leucine and isoleucine degradation: 18, 15
- Propanoate metabolism: 18, 16
- Glutathione metabolism: 17, 16
- Butanoate metabolism: 17, 29
- Histidine metabolism: 17, 14
- Vitamin B6 metabolism: 17, 8
- Nitrogen metabolism: 16, 14
- Biotin metabolism: 16, 17
- Lysine biosynthesis: 15, 14
- Terpenoid backbone biosynthesis: 15, 11
- Sulfur metabolism: 14, 16
- Peptidoglycan biosynthesis: 14, 10
- Inositol phosphate metabolism: 13, 10
- Phenylalanine metabolism: 13, 12
- Selenocompound metabolism: 12, 13
- Thiamine metabolism: 12, 11
- Riboflavin metabolism: 12, 9
- Benzoate degradation: 11, 12
- Cyanoamino acid metabolism: 10, 10
- Biosynthesis of unsaturated fatty acids: 9, 15
- Lysine degradation: 9, 11
- Glycerolipid metabolism: 9, 11
- beta-Alanine metabolism: 8, 7
- Tryptophan metabolism: 7, 6
- D-Glutamine and D-glutamate metabolism: 7, 9
- Chlorocyclohexane and chlorobenzene degradation: 7, 2
- Aminobenzoate degradation: 6, 7
- C5-Branched dibasic acid metabolism: 6, 12
- Dioxin degradation: 6, 3
- Taurine and hypotaurine metabolism: 6, 10
- Streptomycin biosynthesis: 6, 7
- Lipoic acid metabolism: 6, 3
- Ascorbate and aldarate metabolism: 5, 8
- Phosphonate and phosphinate metabolism: 5, 9
- alpha-Linolenic acid metabolism: 5, 3
- Sphingolipid metabolism: 5, 3
- Geraniol degradation: 4, 4
- Isoquinoline alkaloid biosynthesis: 4, 4
- Ether lipid metabolism: 4, 1
- Arachidonic acid metabolism: 4, 4
- Toluene degradation: 4, 3
- Chloroalkane and chloroalkene degradation: 4, 3
- Phenylpropanoid biosynthesis: 4, 3
- Glucosinolate biosynthesis: 3, 3
- Xylene degradation: 3, 3
- Butirosin and neomycin biosynthesis: 3, 3
- Nitrotoluene degradation: 3, 1
- Limonene and pinene degradation: 3, 3
- Novobiocin biosynthesis: 2, 4
- Tropane, piperidine and pyridine alkaloid biosynthesis: 2, 3
- Fluorobenzoate degradation: 2, 1
- D-Alanine metabolism: 2, 3
- Polyketide sugar unit biosynthesis: 2, 2
- Naphthalene degradation: 2, 2
- Ethylbenzene degradation: 2, 4
- Caprolactam degradation: 2, 2
- Glycosphingolipid biosynthesis - ganglio series: 2, 1
- Retinol metabolism: 2, 1
- Glycosaminoglycan degradation: 2, 1
- Biosynthesis of siderophore group nonribosomal peptides: 1, 1
- Atrazine degradation: 1, 3
- Synthesis and degradation of ketone bodies: 1, 1
- Betalain biosynthesis: 1, 1
- Indole alkaloid biosynthesis: 1, 1
- Benzoxazinoid biosynthesis: 1, 1
- Biosynthesis of vancomycin group antibiotics: 1, 1
- Tetracycline biosynthesis: 1, 4
- Aflatoxin biosynthesis: 1, 4
- Biosynthesis of type II polyketide products: 1, 2
- Linoleic acid metabolism: 1, 1
- Zeatin biosynthesis: 1, 1
- Biosynthesis of ansamycins: 1, 3

Biomass reaction BIOMASS_REACTION: glycine + L-tyrosine zwitterion + L-aspartate(1-) + L-lysinium(1+) + L-threonine zwitterion + L-isoleucine zwitterion + L-leucine zwitterion + L-valine zwitterion + L-argininium(1+) + L-asparagine zwitterion + glutamate(1-) + L-glutamine zwitterion + L-proline + L-histidine zwitterion + L-alanine zwitterion + L-serine + L-cysteine zwitterion + L-methionine zwitterion + L-phenylalanine + L-tryptophan zwitterion + AMP + GMP(3-) + CMP + UMP(2-) + dAMP + dGMP(2-) + dCMP(2-) + dTMP + glycogen + ATP => ADP + phosphate + biomass